One subsystem of AGORA2 Escherichia coli 2854350, a genome-scale metabolic model of Escherichia coli 2854350, version 2.01: 9 reactions and 19 genes.

- 3,4-Dihydroxymandelaldehyde + proton + Nicotinamide adenine dinucleotide - reduced <=> 3,4-Dihydroxyphenylethyleneglycol + Nicotinamide adenine dinucleotide in the cytosol. 3, 4-Dihydroxyphenylethyleneglycol:NAD+ Oxidoreductase (EC 1.1.1.1), encoded by EC2854350_RS21155 or EC2854350_RS24795 or WP_032246073.1 or EC2854350_RS10375 or EC2854350_RS09030 or EC2854350_RS28060 or EC2854350_RS22700 or EC2854350_RS02920 or WP_000737352.1.
- L-Arogenate + Nicotinamide adenine dinucleotide <=> Carbon dioxide + Nicotinamide adenine dinucleotide - reduced + L-tyrosine in the cytosol. Arogenate dehydrogenase (NAD+) (EC 1.3.1.43), encoded by 1125636.3.3087_10_23.peg.
- S-Adenosyl-L-methionine + Nicotinamide adenine dinucleotide phosphate - reduced + L-tyrosine <=> 5-Deoxyadenosine + proton + Iminoglycine + L-methionine + Nicotinamide adenine dinucleotide phosphate + p-Cresol in the cytosol. 2-iminoacetate synthase, encoded by 1125636.3.4526.peg.
- 2-Oxoglutarate + L-tyrosine <=> 3-(4-hydroxyphenyl)pyruvate + L-glutamate in the cytosol. Tyrosine Transaminase (EC 2.6.1.1, 2.6.1.5, 2.6.1.57, 2.6.1.9), encoded by 1125636.3.1321_21.peg or 1125636.3.2485_20.peg or 1125636.3.4598_16.peg.
- 2 3-(4-hydroxyphenyl)pyruvate + O2 => 2 4-hydroxyphenylacetate + 2 Carbon dioxide in the cytosol. 4-Hydroxyphenylpyruvate:oxygen oxidoreductase (decarboxylating), encoded by WP_001484458.1.
- Maleylpyruvate <=> 3-Fumarylpyruvate in the cytosol. 3-Maleylpyruvate cis-trans-isomerase, encoded by WP_000861334.1 or WP_000969364.1.
- Nicotinamide adenine dinucleotide + Prephenate => 3-(4-hydroxyphenyl)pyruvate + Carbon dioxide + Nicotinamide adenine dinucleotide - reduced in the cytosol. prephenate dehydrogenase (EC 1.3.1.12), encoded by 1125636.3.3087_10_23.peg.
- Nicotinamide adenine dinucleotide phosphate + Prephenate => 3-(4-hydroxyphenyl)pyruvate + Carbon dioxide + Nicotinamide adenine dinucleotide phosphate - reduced in the cytosol. PrephenateNADP+ oxidoreductase(decarboxylating) (EC 1.3.1.13), encoded by EC2854350_RS16035.
- Water + O2 + Tyramine => (4-hydroxyphenyl)acetaldehyde + Hydrogen peroxide + Ammonium in the cytosol. Tyramine:Oxygen Oxidoreductase (Deaminating) (Flavin-Containing) (Cytosol) (EC 1.4.3.21, 1.4.3.4, 1.4.9.2, 1.4.99.4), encoded by EC2854350_RS09935.

Subsystem: Tyrosine metabolism